Nitrogen cycle - Dactylosporangium aurantiacum
KEGG pathway daur01310
Organism: Dactylosporangium aurantiacum (Prokaryotes > Bacteria > Actinomycetota > Dactylosporangium)
Projected from a reference pathway through KEGG orthologs, so not all of it need apply to this organism.
Class: Pathway map

## Dissimilatory nitrate reduction, nitrate => ammonia (module M00530, complete in this genome)
1) Nitrate => Nitrite. Nitrite + Acceptor + H2O <=> Nitrate + Reduced acceptor (R00798, EC 1.7.99.-). Catalysed by nitrate reductase / nitrite oxidoreductase, alpha subunit: Daura_17840; nitrate reductase / nitrite oxidoreductase, beta subunit: narH (Daura_17845); nitrate reductase gamma subunit: narI (Daura_17855). Alternatively: Nitrate + Hydroquinone <=> Nitrite + Quinone + H2O (R09497, EC 1.7.5.1). Catalysed by nitrate reductase / nitrite oxidoreductase, alpha subunit: Daura_17840; nitrate reductase / nitrite oxidoreductase, beta subunit: narH; nitrate reductase gamma subunit: narI.
2) Nitrite => Ammonia. Ammonia + 3 NAD+ + 2 H2O <=> Nitrite + 3 NADH + 3 H+ (R00787, EC 1.7.1.15). Catalysed by nitrite reductase (NADH) large subunit: nirB (Daura_26475), nirB (Daura_47885); nitrite reductase (NADH) small subunit: Daura_26480, nirD (Daura_47890).

## Modules complete in this genome
  Dissimilatory nitrate reduction, nitrate => ammonia (M00530)
